# Biosynthesis of cofactors - Pseudemcibacter aquimaris
KEGG pathway paqi01240
Organism: Pseudemcibacter aquimaris (Prokaryotes > Bacteria > Alphaproteobacteria > Pseudemcibacter)
Projected from a reference pathway through KEGG orthologs, so not all of it need apply to this organism.
Class: Pathway map

[Tetrahydrofolate biosynthesis, GTP => THF (module M00126, complete in this genome)]
(1) GTP => Formamidopyrimidine nucleoside triphosphate. GTP + H2O <=> Formamidopyrimidine nucleoside triphosphate (R00428, EC 3.5.4.16). Catalysed by GTP cyclohydrolase IA: folE (KW060_02630).
(2) Formamidopyrimidine nucleoside triphosphate => 2,5-Diaminopyrimidine nucleoside triphosphate. Formamidopyrimidine nucleoside triphosphate + H2O <=> 2,5-Diaminopyrimidine nucleoside triphosphate + Formate (R05046, EC 3.5.4.16). Catalysed by GTP cyclohydrolase IA: folE.
(3) 2,5-Diaminopyrimidine nucleoside triphosphate <=> 2,5-Diamino-6-(5'-triphosphoryl-3',4'-trihydroxy-2'-oxopentyl)-amino-4-oxopyrimidine (R05048, EC 3.5.4.16). Catalysed by GTP cyclohydrolase IA: folE.
(4) 2,5-Diamino-6-(5'-triphosphoryl-3',4'-trihydroxy-2'-oxopentyl)-amino-4-oxopyrimidine => 7,8-Dihydroneopterin 3'-triphosphate. 7,8-Dihydroneopterin 3'-triphosphate + H2O <=> 2,5-Diamino-6-(5'-triphosphoryl-3',4'-trihydroxy-2'-oxopentyl)-amino-4-oxopyrimidine (R04639, EC 3.5.4.16). Catalysed by GTP cyclohydrolase IA: folE.
(5) 7,8-Dihydroneopterin 3'-triphosphate => Dihydroneopterin phosphate. Reaction R04638. No gene is listed for this step.
(6) Dihydroneopterin phosphate => 7,8-Dihydroneopterin. Reaction R04621. No gene is listed for this step.
  Alternative to steps 5-6: 7,8-Dihydroneopterin 3'-triphosphate => 7,8-Dihydroneopterin. 7,8-Dihydroneopterin 3'-triphosphate + 3 H2O <=> 7,8-Dihydroneopterin + 3 Orthophosphate (R04620, EC 3.1.3.1). Catalysed by alkaline phosphatase: KW060_09495, KW060_09500; alkaline phosphatase D: KW060_14230.
(7) 7,8-Dihydroneopterin => 6-(Hydroxymethyl)-7,8-dihydropterin. 7,8-Dihydroneopterin <=> Glycolaldehyde + 6-(Hydroxymethyl)-7,8-dihydropterin (R03504, EC 4.1.2.25). Catalysed by 7,8-dihydroneopterin aldolase/epimerase/oxygenase: folB (KW060_07610).
(8) 6-(Hydroxymethyl)-7,8-dihydropterin => 6-Hydroxymethyl-7,8-dihydropterin diphosphate. ATP + 6-(Hydroxymethyl)-7,8-dihydropterin <=> AMP + 6-Hydroxymethyl-7,8-dihydropterin diphosphate (R03503, EC 2.7.6.3). Catalysed by 2-amino-4-hydroxy-6-hydroxymethyldihydropteridine diphosphokinase: folK (KW060_04275).
(9) From the product of step 7: 6-(Hydroxymethyl)-7,8-dihydropterin => Dihydropteroate. 6-(Hydroxymethyl)-7,8-dihydropterin + 4-Aminobenzoate <=> Dihydropteroate + H2O (R03066, EC 2.5.1.15). Catalysed by dihydropteroate synthase: folP (KW060_01480).
(10) From the product of step 8: 6-Hydroxymethyl-7,8-dihydropterin diphosphate => Dihydropteroate. 6-Hydroxymethyl-7,8-dihydropterin diphosphate + 4-Aminobenzoate <=> Diphosphate + Dihydropteroate (R03067, EC 2.5.1.15). Catalysed by dihydropteroate synthase: folP.
(11) Dihydropteroate => Dihydrofolate. ATP + Dihydropteroate + L-Glutamate <=> ADP + Orthophosphate + Dihydrofolate (R02237, EC 6.3.2.12, 6.3.2.17). Catalysed by dihydrofolate synthase / folylpolyglutamate synthase: KW060_02235.
(12) Dihydrofolate <=> Tetrahydrofolate. Tetrahydrofolate + NAD+ <=> Dihydrofolate + NADH + H+ (R00936, EC 1.5.1.3). Catalysed by dihydrofolate reductase: folA (KW060_13035). Alternatively: Tetrahydrofolate + NADP+ <=> Dihydrofolate + NADPH + H+ (R00939, EC 1.5.1.3). Catalysed by dihydrofolate reductase: folA.

[Pyrimidine ribonucleotide biosynthesis, UMP => UDP/UTP,CDP/CTP (module M00052, complete in this genome)]
(1) UMP <=> UDP. ATP + UMP <=> ADP + UDP (R00158, EC 2.7.4.22). Catalysed by uridylate kinase: pyrH (KW060_05460).
(2) UDP <=> UTP. ATP + UDP <=> ADP + UTP (R00156, EC 2.7.4.6). Catalysed by nucleoside-diphosphate kinase: ndk (KW060_08750).
(3) UTP => CTP. ATP + UTP + Ammonia <=> ADP + Orthophosphate + CTP (R00571, EC 6.3.4.2). Catalysed by CTP synthase: KW060_08695. Alternatively: ATP + UTP + L-Glutamine + H2O <=> ADP + Orthophosphate + CTP + L-Glutamate (R00573, EC 6.3.4.2). Catalysed by CTP synthase: KW060_08695.
(4) CTP <=> CDP. ATP + CDP <=> ADP + CTP (R00570, EC 2.7.4.6). Catalysed by nucleoside-diphosphate kinase: ndk.

[NAD biosynthesis, aspartate => quinolinate => NAD (module M00115, complete in this genome)]
(1) L-Aspartate => Iminoaspartate. L-Aspartate + Oxygen <=> Iminoaspartate + Hydrogen peroxide (R00481, EC 1.4.3.16). Catalysed by L-aspartate oxidase: nadB (KW060_00195).
(2) Iminoaspartate => Quinolinate. Quinolinate + 2 H2O + Orthophosphate <=> Iminoaspartate + Glycerone phosphate (R04292, EC 2.5.1.72). Catalysed by quinolinate synthase: nadA (KW060_12820).
(3) Quinolinate => Nicotinate D-ribonucleotide. Nicotinate D-ribonucleotide + Diphosphate + CO2 <=> Quinolinate + 5-Phospho-alpha-D-ribose 1-diphosphate (R03348, EC 2.4.2.19). Catalysed by nicotinate-nucleotide pyrophosphorylase (carboxylating): nadC (KW060_12825).
(4) Nicotinate D-ribonucleotide => Deamino-NAD+. ATP + Nicotinate D-ribonucleotide <=> Diphosphate + Deamino-NAD+ (R03005, EC 2.7.7.18). Catalysed by nicotinate-nucleotide adenylyltransferase: KW060_14520.
(5) Deamino-NAD+ => NAD+. ATP + Deamino-NAD+ + Ammonia <=> AMP + Diphosphate + NAD+ (R00189, EC 6.3.1.5). Catalysed by NAD+ synthase: KW060_07215.

[Coenzyme A biosynthesis, pantothenate => CoA (module M00120, complete in this genome)]
(1) Pantothenate => D-4'-Phosphopantothenate. ATP + Pantothenate <=> ADP + D-4'-Phosphopantothenate (R03018, EC 2.7.1.33). Catalysed by type III pantothenate kinase: KW060_05390.
(2) D-4'-Phosphopantothenate => (R)-4'-Phosphopantothenoyl-L-cysteine. CTP + D-4'-Phosphopantothenate + L-Cysteine <=> CMP + Diphosphate + (R)-4'-Phosphopantothenoyl-L-cysteine (R04231, EC 6.3.2.5). Catalysed by phosphopantothenoylcysteine decarboxylase / phosphopantothenate---cysteine ligase: coaBC (KW060_15805).
(3) (R)-4'-Phosphopantothenoyl-L-cysteine => Pantetheine 4'-phosphate. (R)-4'-Phosphopantothenoyl-L-cysteine <=> Pantetheine 4'-phosphate + CO2 (R03269, EC 4.1.1.36). Catalysed by phosphopantothenoylcysteine decarboxylase / phosphopantothenate---cysteine ligase: coaBC.
(4) Pantetheine 4'-phosphate => Dephospho-CoA. ATP + Pantetheine 4'-phosphate <=> Diphosphate + Dephospho-CoA (R03035, EC 2.7.7.3). Catalysed by pantetheine-phosphate adenylyltransferase: coaD (KW060_09530).
(5) Dephospho-CoA => CoA. ATP + Dephospho-CoA <=> ADP + CoA (R00130, EC 2.7.1.24). Catalysed by dephospho-CoA kinase: coaE (KW060_15460).

[Molybdenum cofactor biosynthesis, GTP => molybdenum cofactor (module M00880, complete in this genome)]
(1) GTP => (8S)-3',8-Cyclo-7,8-dihydroguanosine 5'-triphosphate. GTP + S-Adenosyl-L-methionine + Reduced acceptor <=> (8S)-3',8-Cyclo-7,8-dihydroguanosine 5'-triphosphate + 5'-Deoxyadenosine + L-Methionine + Acceptor (R09394, EC 4.1.99.22). Catalysed by GTP 3',8-cyclase: moaA (KW060_00800).
(2) (8S)-3',8-Cyclo-7,8-dihydroguanosine 5'-triphosphate => Precursor Z. (8S)-3',8-Cyclo-7,8-dihydroguanosine 5'-triphosphate + H2O <=> Precursor Z + Diphosphate (R11372, EC 4.6.1.17). Catalysed by cyclic pyranopterin monophosphate synthase: moaC (KW060_06160).
(3) Precursor Z => Molybdopterin. Precursor Z + 2 Thiocarboxy-[sulfur-carrier protein] <=> Molybdopterin + 2 Sulfur-carrier protein (R09395, EC 2.8.1.12). Catalysed by molybdopterin synthase catalytic subunit: KW060_07590.
(4) Molybdopterin => Adenylated molybdopterin. ATP + Molybdopterin <=> Diphosphate + Adenylated molybdopterin (R09726, EC 2.7.7.75). Catalysed by molybdopterin adenylyltransferase: moaB (KW060_07350).
(5) Adenylated molybdopterin => Molybdoenzyme molybdenum cofactor. Adenylated molybdopterin + Molybdate <=> Molybdoenzyme molybdenum cofactor + AMP + H2O (R09735, EC 2.10.1.1). Catalysed by molybdopterin molybdotransferase: KW060_06155.

[Adenine ribonucleotide biosynthesis, IMP => ADP,ATP (module M00049, complete in this genome)]
(1) IMP => N6-(1,2-Dicarboxyethyl)-AMP. GTP + IMP + L-Aspartate <=> GDP + Orthophosphate + N6-(1,2-Dicarboxyethyl)-AMP (R01135, EC 6.3.4.4). Catalysed by adenylosuccinate synthase: KW060_01520.
(2) N6-(1,2-Dicarboxyethyl)-AMP => AMP. N6-(1,2-Dicarboxyethyl)-AMP <=> Fumarate + AMP (R01083, EC 4.3.2.2). Catalysed by adenylosuccinate lyase: purB (KW060_07330).
(3) AMP => ADP. ATP + AMP <=> 2 ADP (R00127, EC 2.7.4.3). Catalysed by adenylate kinase: KW060_03210.
(4) ADP => ATP. ATP + NDP <=> ADP + Nucleoside triphosphate (R00331, EC 2.7.4.6). Catalysed by nucleoside-diphosphate kinase: ndk.

[C1-unit interconversion, prokaryotes (module M00140, complete in this genome)]
(1) Tetrahydrofolate => 5,10-Methylenetetrahydrofolate. 5,10-Methylenetetrahydrofolate + Glycine + H2O <=> Tetrahydrofolate + L-Serine (R00945, EC 2.1.2.1). Catalysed by glycine hydroxymethyltransferase: KW060_03995.
(2) 5,10-Methylenetetrahydrofolate <=> 5,10-Methenyltetrahydrofolate. 5,10-Methylenetetrahydrofolate + NADP+ <=> 5,10-Methenyltetrahydrofolate + NADPH (R01220, EC 1.5.1.5). Catalysed by methylenetetrahydrofolate dehydrogenase (NADP+) / methenyltetrahydrofolate cyclohydrolase: folD (KW060_00165).
(3) 5,10-Methenyltetrahydrofolate <=> 10-Formyltetrahydrofolate. 5,10-Methenyltetrahydrofolate + H2O <=> 10-Formyltetrahydrofolate + H+ (R01655, EC 3.5.4.9). Catalysed by methylenetetrahydrofolate dehydrogenase (NADP+) / methenyltetrahydrofolate cyclohydrolase: folD.
(4) 10-Formyltetrahydrofolate => Tetrahydrofolate. Tetrahydrofolate + Formate + ATP <=> ADP + Orthophosphate + 10-Formyltetrahydrofolate (R00943, EC 6.3.4.3). Catalysed by formate--tetrahydrofolate ligase: KW060_03820.

[Lipoic acid biosynthesis, plants and bacteria, octanoyl-ACP => dihydrolipoyl-E2/H (module M00881, complete in this genome)]
(1) Octanoyl-[acp] => [Lipoyl-carrier protein E2]-N6-octanoyl-L-lysine. Octanoyl-[acp] + Lipoyl-carrier protein E2 <=> [Lipoyl-carrier protein E2]-N6-octanoyl-L-lysine + Acyl-carrier protein (R12427, EC 2.3.1.181). Catalysed by lipoyl(octanoyl) transferase: lipB (KW060_03295).
(2) [Lipoyl-carrier protein E2]-N6-octanoyl-L-lysine => Enzyme N6-(dihydrolipoyl)lysine. [Lipoyl-carrier protein E2]-N6-octanoyl-L-lysine + [Fe-S] cluster scaffold protein carrying a [4Fe-4S]2+ cluster + 2 S-Adenosyl-L-methionine + 2 Reduced [2Fe-2S] ferredoxin + 8 H+ <=> Enzyme N6-(dihydrolipoyl)lysine + [Fe-S] cluster scaffold protein + 2 Hydrogen sulfide + 4 Fe2+ + 2 L-Methionine + 2 5'-Deoxyadenosine + 2 Oxidized [2Fe-2S] ferredoxin (R12423, EC 2.8.1.8). Catalysed by lipoyl synthase: lipA (KW060_06680).
(3) From the substrate of step 1: Octanoyl-[acp] => [Glycine cleavage system H]-N6-octanoyl-L-lysine. Octanoyl-[acp] + Glycine cleavage system H <=> [Glycine cleavage system H]-N6-octanoyl-L-lysine + Acyl-carrier protein (R12428, EC 2.3.1.181). Catalysed by lipoyl(octanoyl) transferase: lipB.
(4) [Glycine cleavage system H]-N6-octanoyl-L-lysine => Dihydrolipoylprotein. [Glycine cleavage system H]-N6-octanoyl-L-lysine + [Fe-S] cluster scaffold protein carrying a [4Fe-4S]2+ cluster + 2 S-Adenosyl-L-methionine + 2 Reduced [2Fe-2S] ferredoxin + 8 H+ <=> Dihydrolipoylprotein + [Fe-S] cluster scaffold protein + 2 Hydrogen sulfide + 4 Fe2+ + 2 L-Methionine + 2 5'-Deoxyadenosine + 2 Oxidized [2Fe-2S] ferredoxin (R12424, EC 2.8.1.8). Catalysed by lipoyl synthase: lipA.

[Glutathione biosynthesis, glutamate => glutathione (module M00118, complete in this genome)]
(1) L-Glutamate => gamma-L-Glutamyl-L-cysteine. ATP + L-Glutamate + L-Cysteine <=> ADP + Orthophosphate + gamma-L-Glutamyl-L-cysteine (R00894, EC 6.3.2.2). Catalysed by glutamate---cysteine ligase: KW060_02110.
(2) gamma-L-Glutamyl-L-cysteine => Glutathione. ATP + gamma-L-Glutamyl-L-cysteine + Glycine <=> ADP + Orthophosphate + Glutathione (R00497, EC 6.3.2.3). Catalysed by glutathione synthase: gshB (KW060_10660).

[Heme biosynthesis, plants and bacteria, glutamate => heme (module M00121, partly present)]
(1) L-Glutamate => L-Glutamyl-tRNA(Glu). tRNA(Glu) + L-Glutamate + ATP <=> L-Glutamyl-tRNA(Glu) + Diphosphate + AMP (R05578, EC 6.1.1.17). Catalysed by glutamyl-tRNA synthetase: gltX (KW060_05515), gltX (KW060_07220).
(2) L-Glutamyl-tRNA(Glu) => (S)-4-Amino-5-oxopentanoate. Reaction R04109. No gene is listed for this step.
(3) (S)-4-Amino-5-oxopentanoate => 5-Aminolevulinate. 5-Aminolevulinate <=> (S)-4-Amino-5-oxopentanoate (R02272, EC 5.4.3.8). Catalysed by glutamate-1-semialdehyde 2,1-aminomutase: KW060_12565.
(4) 5-Aminolevulinate => Porphobilinogen. 2 5-Aminolevulinate <=> Porphobilinogen + 2 H2O (R00036, EC 4.2.1.24). Catalysed by porphobilinogen synthase: hemB (KW060_03945).
(5) Porphobilinogen => Hydroxymethylbilane. 4 Porphobilinogen + H2O <=> Hydroxymethylbilane + 4 Ammonia (R00084, EC 2.5.1.61). Catalysed by hydroxymethylbilane synthase: hemC (KW060_15690).
(6) Hydroxymethylbilane => Uroporphyrinogen III. Hydroxymethylbilane <=> Uroporphyrinogen III + H2O (R03165, EC 4.2.1.75). Catalysed by uroporphyrinogen-III synthase: KW060_15685.
(7) Uroporphyrinogen III => Coproporphyrinogen III. Uroporphyrinogen III <=> Coproporphyrinogen III + 4 CO2 (R03197, EC 4.1.1.37). Catalysed by uroporphyrinogen decarboxylase: hemE (KW060_15480).
(8) Coproporphyrinogen III => Protoporphyrinogen IX. Coproporphyrinogen III + Oxygen <=> Protoporphyrinogen IX + 2 CO2 + 2 H2O (R03220, EC 1.3.3.3). Catalysed by coproporphyrinogen III oxidase: hemF (KW060_06800). Alternatively: Coproporphyrinogen III + 2 S-Adenosyl-L-methionine <=> Protoporphyrinogen IX + 2 CO2 + 2 L-Methionine + 2 5'-Deoxyadenosine (R06895, EC 1.3.98.3). Catalysed by oxygen-independent coproporphyrinogen III oxidase: hemN (KW060_00505).
(9) Protoporphyrinogen IX => Protoporphyrin. Protoporphyrinogen IX + 3 Acceptor <=> Protoporphyrin + 3 Reduced acceptor (R12605, EC 1.3.99.-). Catalysed by protoporphyrinogen IX oxidase: hemJ (KW060_15490).
(10) Protoporphyrin => Heme. Protoporphyrin + Fe2+ <=> Heme + 2 H+ (R00310, EC 4.98.1.1). Catalysed by protoporphyrin/coproporphyrin ferrochelatase: hemH (KW060_15485).

[Riboflavin biosynthesis, plants and bacteria, GTP => riboflavin/FMN/FAD (module M00125, partly present)]
(1) GTP => 2,5-Diamino-6-(5-phospho-D-ribosylamino)pyrimidin-4(3H)-one. GTP + 4 H2O <=> Formate + 2,5-Diamino-6-(5-phospho-D-ribosylamino)pyrimidin-4(3H)-one + 2 Orthophosphate (R00425, EC 3.5.4.25). Catalysed by GTP cyclohydrolase II: ribA (KW060_14815); 3,4-dihydroxy 2-butanone 4-phosphate synthase / GTP cyclohydrolase II: ribB (KW060_04015).
(2) 2,5-Diamino-6-(5-phospho-D-ribosylamino)pyrimidin-4(3H)-one => 5-Amino-6-(5'-phosphoribosylamino)uracil. 2,5-Diamino-6-(5-phospho-D-ribosylamino)pyrimidin-4(3H)-one + H2O <=> 5-Amino-6-(5'-phosphoribosylamino)uracil + Ammonia (R03459, EC 3.5.4.26). Catalysed by diaminohydroxyphosphoribosylaminopyrimidine deaminase / 5-amino-6-(5-phosphoribosylamino)uracil reductase: ribD (KW060_04005).
(3) 5-Amino-6-(5'-phosphoribosylamino)uracil => 5-Amino-6-(5'-phospho-D-ribitylamino)uracil. 5-Amino-6-(5'-phospho-D-ribitylamino)uracil + NADP+ <=> 5-Amino-6-(5'-phosphoribosylamino)uracil + NADPH + H+ (R03458, EC 1.1.1.193). Catalysed by diaminohydroxyphosphoribosylaminopyrimidine deaminase / 5-amino-6-(5-phosphoribosylamino)uracil reductase: ribD.
(4) 5-Amino-6-(5'-phospho-D-ribitylamino)uracil => 5-Amino-6-(1-D-ribitylamino)uracil. Reaction R07280. No gene is listed for this step.
(5) New starting compound: D-Ribulose 5-phosphate => L-3,4-Dihydroxybutan-2-one 4-phosphate. D-Ribulose 5-phosphate <=> L-3,4-Dihydroxybutan-2-one 4-phosphate + Formate (R07281, EC 4.1.99.12). Catalysed by 3,4-dihydroxy 2-butanone 4-phosphate synthase / GTP cyclohydrolase II: ribB.
(6) 5-Amino-6-(1-D-ribitylamino)uracil + L-3,4-Dihydroxybutan-2-one 4-phosphate => 6,7-Dimethyl-8-(D-ribityl)lumazine. 5-Amino-6-(1-D-ribitylamino)uracil + L-3,4-Dihydroxybutan-2-one 4-phosphate <=> 6,7-Dimethyl-8-(D-ribityl)lumazine + 2 H2O + Orthophosphate (R04457, EC 2.5.1.78). Catalysed by 6,7-dimethyl-8-ribityllumazine synthase: KW060_04020.
(7) 6,7-Dimethyl-8-(D-ribityl)lumazine => Riboflavin. 2 6,7-Dimethyl-8-(D-ribityl)lumazine <=> Riboflavin + 5-Amino-6-(1-D-ribitylamino)uracil (R00066, EC 2.5.1.9). Catalysed by riboflavin synthase: KW060_04010.
(8) Riboflavin => FMN. ATP + Riboflavin <=> ADP + FMN (R00549, EC 2.7.1.26). Catalysed by riboflavin kinase / FMN adenylyltransferase: KW060_01985.
(9) FMN => FAD. ATP + FMN <=> Diphosphate + FAD (R00161, EC 2.7.7.2). Catalysed by riboflavin kinase / FMN adenylyltransferase: KW060_01985.

[Pimeloyl-ACP biosynthesis, BioC-BioH pathway, malonyl-ACP => pimeloyl-ACP (module M00572, partly present)]
(1) Malonyl-[acyl-carrier protein] => Malonyl-[acp] methyl ester. Reaction R09543. No gene is listed for this step.
(2) Malonyl-[acp] methyl ester => 3-Ketoglutaryl-[acp] methyl ester. Malonyl-[acp] methyl ester + Malonyl-[acyl-carrier protein] <=> 3-Ketoglutaryl-[acp] methyl ester + CO2 + Acyl-carrier protein (R10115, EC 2.3.1.179). Catalysed by 3-oxoacyl-[acyl-carrier-protein] synthase II: fabF (KW060_08835).
(3) 3-Ketoglutaryl-[acp] methyl ester => 3-Hydroxyglutaryl-[acp] methyl ester. 3-Ketoglutaryl-[acp] methyl ester + NADPH + H+ <=> 3-Hydroxyglutaryl-[acp] methyl ester + NADP+ (R10116, EC 1.1.1.100). Catalysed by 3-oxoacyl-[acyl-carrier protein] reductase: KW060_07545, fabG (KW060_08845), KW060_15070.
(4) 3-Hydroxyglutaryl-[acp] methyl ester => Enoylglutaryl-[acp] methyl ester. 3-Hydroxyglutaryl-[acp] methyl ester <=> Enoylglutaryl-[acp] methyl ester + H2O (R10117, EC 4.2.1.59). Catalysed by 3-hydroxyacyl-[acyl-carrier-protein] dehydratase: fabZ (KW060_05500).
(5) Enoylglutaryl-[acp] methyl ester => Glutaryl-[acp] methyl ester. Enoylglutaryl-[acp] methyl ester + NADPH + H+ <=> Glutaryl-[acp] methyl ester + NADP+ (R10118, EC 1.3.1.10). Catalysed by enoyl-[acyl-carrier protein] reductase I: fabI (KW060_12870).
(6) Glutaryl-[acp] methyl ester => 3-Ketopimeloyl-[acp] methyl ester. Glutaryl-[acp] methyl ester + Malonyl-[acyl-carrier protein] <=> 3-Ketopimeloyl-[acp] methyl ester + CO2 + Acyl-carrier protein (R10119, EC 2.3.1.179). Catalysed by 3-oxoacyl-[acyl-carrier-protein] synthase II: fabF.
(7) 3-Ketopimeloyl-[acp] methyl ester => 3-Hydroxypimeloyl-[acp] methyl ester. 3-Ketopimeloyl-[acp] methyl ester + NADPH + H+ <=> 3-Hydroxypimeloyl-[acp] methyl ester + NADP+ (R10120, EC 1.1.1.100). Catalysed by 3-oxoacyl-[acyl-carrier protein] reductase: KW060_07545, fabG, KW060_15070.
(8) 3-Hydroxypimeloyl-[acp] methyl ester => Enoylpimeloyl-[acp] methyl ester. 3-Hydroxypimeloyl-[acp] methyl ester <=> Enoylpimeloyl-[acp] methyl ester + H2O (R10121, EC 4.2.1.59). Catalysed by 3-hydroxyacyl-[acyl-carrier-protein] dehydratase: fabZ.
(9) Enoylpimeloyl-[acp] methyl ester => Pimeloyl-[acyl-carrier protein] methyl ester. Enoylpimeloyl-[acp] methyl ester + NADPH + H+ <=> Pimeloyl-[acyl-carrier protein] methyl ester + NADP+ (R10122, EC 1.3.1.10). Catalysed by enoyl-[acyl-carrier protein] reductase I: fabI.
(10) Pimeloyl-[acyl-carrier protein] methyl ester => Pimeloyl-[acyl-carrier protein]. Reaction R09725. No gene is listed for this step.

[De novo pyrimidine biosynthesis, glutamine (+ PRPP) => UMP (module M00051, partly present)]
(1) L-Glutamine => Carbamoyl phosphate. 2 ATP + L-Glutamine + HCO3- + H2O <=> 2 ADP + Orthophosphate + L-Glutamate + Carbamoyl phosphate (R00575, EC 6.3.5.5). Catalysed by carbamoyl-phosphate synthase large subunit: carB (KW060_13585); carbamoyl-phosphate synthase small subunit: carA (KW060_13590).
(2) Carbamoyl phosphate => N-Carbamoyl-L-aspartate. Carbamoyl phosphate + L-Aspartate <=> Orthophosphate + N-Carbamoyl-L-aspartate (R01397, EC 2.1.3.2). Catalysed by aspartate carbamoyltransferase catalytic subunit: KW060_03465.
(3) N-Carbamoyl-L-aspartate => (S)-Dihydroorotate. (S)-Dihydroorotate + H2O <=> N-Carbamoyl-L-aspartate (R01993, EC 3.5.2.3). Catalysed by dihydroorotase: KW060_02700, pyrC (KW060_03460), pyrC (KW060_14880).
(4) (S)-Dihydroorotate => Orotate. (S)-Dihydroorotate + Quinone <=> Orotate + Hydroquinone (R01868, EC 1.3.5.2). Catalysed by dihydroorotate dehydrogenase: KW060_02945. Alternatively: (S)-Dihydroorotate + NAD+ <=> Orotate + H+ + NADH (R01869, EC 1.3.1.14). Catalysed by dihydroorotate dehydrogenase (NAD+) catalytic subunit: KW060_09905.
(5) Orotate + 5-Phospho-alpha-D-ribose 1-diphosphate => Orotidine 5'-phosphate. Orotidine 5'-phosphate + Diphosphate <=> Orotate + 5-Phospho-alpha-D-ribose 1-diphosphate (R01870, EC 2.4.2.10). Catalysed by orotate phosphoribosyltransferase: pyrE (KW060_04290).
(6) Orotidine 5'-phosphate => UMP. Orotidine 5'-phosphate <=> UMP + CO2 (R00965, EC 4.1.1.23). Catalysed by orotidine-5'-phosphate decarboxylase: pyrF (KW060_02260).

[Ubiquinone biosynthesis, prokaryotes, chorismate (+ polyprenyl-PP) => ubiquinol (module M00117, partly present)]
(1) Chorismate <=> 4-Hydroxybenzoate. Reaction R01302. No gene is listed for this step.
(2) 4-Hydroxybenzoate + all-trans-Polyprenyl diphosphate => 4-Hydroxy-3-polyprenylbenzoate. all-trans-Polyprenyl diphosphate + 4-Hydroxybenzoate <=> 4-Hydroxy-3-polyprenylbenzoate + Diphosphate (R05000, EC 2.5.1.39). Catalysed by 4-hydroxybenzoate polyprenyltransferase: ubiA (KW060_02095).
(3) 4-Hydroxy-3-polyprenylbenzoate => 2-Polyprenylphenol. 2-Polyprenylphenol + CO2 <=> 4-Hydroxy-3-polyprenylbenzoate (R04985, EC 4.1.1.98). Catalysed by 4-hydroxy-3-polyprenylbenzoate decarboxylase: KW060_02080; flavin prenyltransferase: KW060_13450.
(4) 2-Polyprenylphenol => 2-Polyprenyl-6-hydroxyphenol. Reaction R08768. No gene is listed for this step.
(5) 2-Polyprenyl-6-hydroxyphenol => 2-Polyprenyl-6-methoxyphenol. 2-Polyprenyl-6-hydroxyphenol + S-Adenosyl-L-methionine <=> 2-Polyprenyl-6-methoxyphenol + S-Adenosyl-L-homocysteine (R08769, EC 2.1.1.222). Catalysed by 2-polyprenyl-6-hydroxyphenyl methylase / 3-demethylubiquinone-9 3-methyltransferase: ubiG (KW060_15330).
(6) 2-Polyprenyl-6-methoxyphenol => 2-Methoxy-6-all-trans-polyprenyl-1,4-benzoquinol. 2-Polyprenyl-6-methoxyphenol + Oxygen <=> 2-Methoxy-6-all-trans-polyprenyl-1,4-benzoquinol + H2O (R12658, EC 1.14.13.-). Catalysed by 2-octaprenyl-6-methoxyphenol hydroxylase: KW060_14770.
(7) 2-Methoxy-6-all-trans-polyprenyl-1,4-benzoquinol => 5-Methoxy-2-methyl-3-(all-trans-polyprenyl)benzene-1,4-diol. S-Adenosyl-L-methionine + 2-Methoxy-6-all-trans-polyprenyl-1,4-benzoquinol <=> S-Adenosyl-L-homocysteine + 5-Methoxy-2-methyl-3-(all-trans-polyprenyl)benzene-1,4-diol (R09737, EC 2.1.1.201). Catalysed by demethylmenaquinone methyltransferase / 2-methoxy-6-polyprenyl-1,4-benzoquinol methylase: ubiE (KW060_15815).
(8) 5-Methoxy-2-methyl-3-(all-trans-polyprenyl)benzene-1,4-diol => 3-Demethylubiquinol. 5-Methoxy-2-methyl-3-(all-trans-polyprenyl)benzene-1,4-diol + Reduced acceptor + Oxygen <=> 3-Demethylubiquinol + Acceptor + H2O (R12067, EC 1.14.99.60). Catalysed by 3-demethoxyubiquinol 3-hydroxylase: KW060_00950.
(9) 3-Demethylubiquinol => Ubiquinol. S-Adenosyl-L-methionine + 3-Demethylubiquinol <=> S-Adenosyl-L-homocysteine + Ubiquinol (R12657, EC 2.1.1.64). Catalysed by 2-polyprenyl-6-hydroxyphenyl methylase / 3-demethylubiquinone-9 3-methyltransferase: ubiG.

[Siroheme biosynthesis, glutamyl-tRNA => siroheme (module M00846, partly present)]
(1) L-Glutamyl-tRNA(Glu) => (S)-4-Amino-5-oxopentanoate. Reaction R04109. No gene is listed for this step.
(2) (S)-4-Amino-5-oxopentanoate => 5-Aminolevulinate. Reaction R02272 (KW060_12565), as in step 3 of module M00121.
(3) 5-Aminolevulinate => Porphobilinogen. Reaction R00036 (hemB), as in step 4 of module M00121.
(4) Porphobilinogen => Hydroxymethylbilane. Reaction R00084 (hemC), as in step 5 of module M00121.
(5) Hydroxymethylbilane => Uroporphyrinogen III. Reaction R03165 (KW060_15685), as in step 6 of module M00121.
(6) Uroporphyrinogen III => Precorrin 2. 2 S-Adenosyl-L-methionine + Uroporphyrinogen III <=> 2 S-Adenosyl-L-homocysteine + Precorrin 2 (R03194, EC 2.1.1.107). Catalysed by uroporphyrin-III C-methyltransferase / precorrin-2 dehydrogenase / sirohydrochlorin ferrochelatase: cysG (KW060_12285).
(7) Precorrin 2 => Sirohydrochlorin. Precorrin 2 + NAD+ <=> Sirohydrochlorin + NADH + H+ (R03947, EC 1.3.1.76). Catalysed by uroporphyrin-III C-methyltransferase / precorrin-2 dehydrogenase / sirohydrochlorin ferrochelatase: cysG.
(8) Sirohydrochlorin => Siroheme. Siroheme + 2 H+ <=> Fe2+ + Sirohydrochlorin (R02864, EC 4.99.1.4). Catalysed by uroporphyrin-III C-methyltransferase / precorrin-2 dehydrogenase / sirohydrochlorin ferrochelatase: cysG.

[NAD biosynthesis, tryptophan => quinolinate => NAD (module M00912, partly present)]
(1) L-Tryptophan => L-Formylkynurenine. L-Tryptophan + Oxygen <=> L-Formylkynurenine (R00678, EC 1.13.11.11). Catalysed by tryptophan 2,3-dioxygenase: kynA (KW060_08215).
(2) L-Formylkynurenine => L-Kynurenine. L-Formylkynurenine + H2O <=> Formate + L-Kynurenine (R01959, EC 3.5.1.9). Catalysed by arylformamidase: KW060_03570.
(3) L-Kynurenine => 3-Hydroxy-L-kynurenine. Reaction R01960. No gene is listed for this step.
(4) 3-Hydroxy-L-kynurenine => 3-Hydroxyanthranilate. 3-Hydroxy-L-kynurenine + H2O <=> 3-Hydroxyanthranilate + L-Alanine (R02668, EC 3.7.1.3). Catalysed by kynureninase: kynU (KW060_03575).
(5) 3-Hydroxyanthranilate => 2-Amino-3-carboxymuconate semialdehyde. 3-Hydroxyanthranilate + Oxygen <=> 2-Amino-3-carboxymuconate semialdehyde (R02665, EC 1.13.11.6). Catalysed by 3-hydroxyanthranilate 3,4-dioxygenase: KW060_12515.
(6) 2-Amino-3-carboxymuconate semialdehyde => Quinolinate. Quinolinate + H2O <=> 2-Amino-3-carboxymuconate semialdehyde (R04293). Non-enzymatic.
(7) Quinolinate => Nicotinate D-ribonucleotide. Reaction R03348 (nadC), as in step 3 of module M00115.
(8) Nicotinate D-ribonucleotide => Deamino-NAD+. Reaction R03005 (KW060_14520), as in step 4 of module M00115.
(9) Deamino-NAD+ => NAD+. Reaction R00189 (KW060_07215), as in step 5 of module M00115.

[Thiamine biosynthesis, prokaryotes, AIR (+ DXP/tyrosine) => TMP/TPP (module M00127, partly present)]
(1) Sulfur-carrier protein => Adenylyl-[sulfur-carrier protein]. Reaction R07459. No gene is listed for this step.
(2) Adenylyl-[sulfur-carrier protein] => Thiocarboxy-[sulfur-carrier protein]. Reaction R07461. No gene is listed for this step.
(3) New starting compound: L-Tyrosine => Iminoglycine. Reaction R10246. No gene is listed for this step.
(4) 1-Deoxy-D-xylulose 5-phosphate + Iminoglycine + Thiocarboxy-[sulfur-carrier protein] => 2-[(2R,5Z)-2-Carboxy-4-methylthiazol-5(2H)-ylidene]ethyl phosphate. 1-Deoxy-D-xylulose 5-phosphate + Iminoglycine + Thiocarboxy-[sulfur-carrier protein] <=> 2-[(2R,5Z)-2-Carboxy-4-methylthiazol-5(2H)-ylidene]ethyl phosphate + Sulfur-carrier protein + 2 H2O (R10247, EC 2.8.1.10). Catalysed by thiazole synthase: KW060_09435.
(5) 2-[(2R,5Z)-2-Carboxy-4-methylthiazol-5(2H)-ylidene]ethyl phosphate => 2-(2-Carboxy-4-methylthiazol-5-yl)ethyl phosphate. Reaction R09977. No gene is listed for this step.
(6) New starting compound: Aminoimidazole ribotide => 4-Amino-2-methyl-5-(phosphooxymethyl)pyrimidine. Aminoimidazole ribotide + S-Adenosyl-L-methionine <=> 4-Amino-2-methyl-5-(phosphooxymethyl)pyrimidine + 5'-Deoxyadenosine + L-Methionine + Formate + CO (R03472, EC 4.1.99.17). Catalysed by phosphomethylpyrimidine synthase: thiC (KW060_03475).
(7) 4-Amino-2-methyl-5-(phosphooxymethyl)pyrimidine => 4-Amino-5-hydroxymethyl-2-methylpyrimidine diphosphate. ATP + 4-Amino-2-methyl-5-(phosphooxymethyl)pyrimidine <=> ADP + 4-Amino-5-hydroxymethyl-2-methylpyrimidine diphosphate (R04509, EC 2.7.4.7). Catalysed by hydroxymethylpyrimidine/phosphomethylpyrimidine kinase: thiD (KW060_01490).
(8) 4-Amino-5-hydroxymethyl-2-methylpyrimidine diphosphate + 2-(2-Carboxy-4-methylthiazol-5-yl)ethyl phosphate => Thiamin monophosphate. 4-Amino-5-hydroxymethyl-2-methylpyrimidine diphosphate + 2-(2-Carboxy-4-methylthiazol-5-yl)ethyl phosphate <=> Thiamin monophosphate + Diphosphate + CO2 (R10712, EC 2.5.1.3). Catalysed by thiamine-phosphate pyrophosphorylase: KW060_00410, thiE (KW060_02230).
(9) Thiamin monophosphate => Thiamin diphosphate. ATP + Thiamin monophosphate <=> ADP + Thiamin diphosphate (R00617, EC 2.7.4.16). Catalysed by thiamine-monophosphate kinase: thiL (KW060_04030).

[Pyridoxal phosphate biosynthesis, erythrose-4P => pyridoxal-P (module M00124, partly present)]
(1) D-Erythrose 4-phosphate <=> 4-Phospho-D-erythronate. Reaction R01825. No gene is listed for this step.
(2) 4-Phospho-D-erythronate <=> 2-Oxo-3-hydroxy-4-phosphobutanoate. Reaction R04210. No gene is listed for this step.
(3) 2-Oxo-3-hydroxy-4-phosphobutanoate <=> O-Phospho-4-hydroxy-L-threonine. O-Phospho-4-hydroxy-L-threonine + 2-Oxoglutarate <=> 2-Oxo-3-hydroxy-4-phosphobutanoate + L-Glutamate (R05085, EC 2.6.1.52). Catalysed by phosphoserine aminotransferase: KW060_01505.
(4) O-Phospho-4-hydroxy-L-threonine => 2-Amino-3-oxo-4-phosphonooxybutyrate. O-Phospho-4-hydroxy-L-threonine + NAD+ <=> 2-Amino-3-oxo-4-phosphonooxybutyrate + NADH + H+ (R05681, EC 1.1.1.262). Catalysed by 4-hydroxythreonine-4-phosphate dehydrogenase: pdxA (KW060_08785).
(5) 2-Amino-3-oxo-4-phosphonooxybutyrate => 3-Amino-2-oxopropyl phosphate. 2-Amino-3-oxo-4-phosphonooxybutyrate <=> 3-Amino-2-oxopropyl phosphate + CO2 (R07406, EC 1.1.1.262). Catalysed by 4-hydroxythreonine-4-phosphate dehydrogenase: pdxA.
(6) 3-Amino-2-oxopropyl phosphate => Pyridoxine phosphate. 3-Amino-2-oxopropyl phosphate + 1-Deoxy-D-xylulose 5-phosphate <=> Pyridoxine phosphate + Orthophosphate + 2 H2O (R05838, EC 2.6.99.2). Catalysed by pyridoxine 5-phosphate synthase: KW060_04300.
(7) Pyridoxine phosphate => Pyridoxal phosphate. Pyridoxine phosphate + Oxygen <=> Hydrogen peroxide + Pyridoxal phosphate (R00278, EC 1.4.3.5). Catalysed by pyridoxamine 5'-phosphate oxidase: pdxH (KW060_12850).

[Pantothenate biosynthesis, valine/L-aspartate => pantothenate (module M00119, partly present)]
(1) L-Valine <=> 3-Methyl-2-oxobutanoic acid. L-Valine + 2-Oxoglutarate <=> 3-Methyl-2-oxobutanoic acid + L-Glutamate (R01214, EC 2.6.1.42). Catalysed by branched-chain amino acid aminotransferase: KW060_06115.
(2) 3-Methyl-2-oxobutanoic acid => 2-Dehydropantoate. 5,10-Methylenetetrahydrofolate + 3-Methyl-2-oxobutanoic acid + H2O <=> Tetrahydrofolate + 2-Dehydropantoate (R01226, EC 2.1.2.11). Catalysed by 3-methyl-2-oxobutanoate hydroxymethyltransferase: panB (KW060_02810).
(3) 2-Dehydropantoate => (R)-Pantoate. Reaction R02472. No gene is listed for this step.
(4) New starting compound: L-Aspartate => beta-Alanine. Reaction R00489. No gene is listed for this step.
(5) (R)-Pantoate + beta-Alanine => Pantothenate. ATP + (R)-Pantoate + beta-Alanine <=> AMP + Diphosphate + Pantothenate (R02473, EC 6.3.2.1). Catalysed by pantoate--beta-alanine ligase: panC (KW060_02805).

[Further reactions]
  Hydrogenobyrinate a,c diamide => Cob(II)yrinate a,c diamide. Hydrogenobyrinate a,c diamide + Cobalt ion + ATP + H2O <=> Cob(II)yrinate a,c diamide + Orthophosphate + ADP + H+ (R05227, EC 6.6.1.2). Catalysed by cobaltochelatase CobS: cobS (KW060_10515); cobaltochelatase CobT: cobT (KW060_10520).
  Demethylmenaquinol => Menaquinol. Demethylmenaquinol + S-Adenosyl-L-methionine <=> Menaquinol + S-Adenosyl-L-homocysteine (R09736, EC 2.1.1.163). Catalysed by demethylmenaquinone methyltransferase / 2-methoxy-6-polyprenyl-1,4-benzoquinol methylase: ubiE.
  Cob(II)yrinate a,c diamide => Adenosyl cobyrinate a,c diamide. 2 ATP + 2 Cob(II)yrinate a,c diamide + [Reduced NADPH---hemoprotein reductase] <=> 2 Triphosphate + 2 Adenosyl cobyrinate a,c diamide + [Oxidized NADPH---hemoprotein reductase] (R12184, EC 2.5.1.17). Catalysed by cob(I)alamin adenosyltransferase: KW060_00905.
  Coproporphyrin III => Fe-coproporphyrin III. Fe-coproporphyrin III + 2 H+ <=> Coproporphyrin III + Fe2+ (R11329, EC 4.99.1.9). Catalysed by protoporphyrin/coproporphyrin ferrochelatase: hemH.
  Glycine => 5-Aminolevulinate. Succinyl-CoA + Glycine <=> 5-Aminolevulinate + CoA + CO2 (R00830, EC 2.3.1.37). Catalysed by 5-aminolevulinate synthase: hemA (KW060_03955).
  Thiamin monophosphate => Thiamine. Thiamin monophosphate + H2O <=> Thiamine + Orthophosphate (R02135, EC 3.1.3.1). Catalysed by alkaline phosphatase: KW060_09495, KW060_09500.
  Pimeloyl-[acyl-carrier protein] => 8-Amino-7-oxononanoate. Pimeloyl-[acyl-carrier protein] + L-Alanine <=> 8-Amino-7-oxononanoate + Acyl-carrier protein + CO2 (R10124, EC 2.3.1.47). Catalysed by 8-amino-7-oxononanoate synthase: KW060_04200.
  Pimeloyl-CoA => 8-Amino-7-oxononanoate. Pimeloyl-CoA + L-Alanine <=> 8-Amino-7-oxononanoate + CoA + CO2 (R03210, EC 2.3.1.47). Catalysed by 8-amino-7-oxononanoate synthase: KW060_04200.
  3-Aminopropanal => beta-Alanine. 3-Aminopropanal + NAD+ + H2O <=> beta-Alanine + NADH + H+ (R00904, EC 1.2.1.3). Catalysed by aldehyde dehydrogenase (NAD+): KW060_05790, KW060_07540.
  Chorismate => 4-Amino-4-deoxychorismate. Chorismate + L-Glutamine <=> 4-Amino-4-deoxychorismate + L-Glutamate (R01716, EC 2.6.1.85). Catalysed by para-aminobenzoate synthetase / 4-amino-4-deoxychorismate lyase: pabB (KW060_10905).
  4-Amino-4-deoxychorismate => 4-Aminobenzoate. 4-Amino-4-deoxychorismate <=> 4-Aminobenzoate + Pyruvate (R05553, EC 4.1.3.38). Catalysed by para-aminobenzoate synthetase / 4-amino-4-deoxychorismate lyase: pabB.
  Heme => Heme O. Heme + H2O + trans,trans-Farnesyl diphosphate <=> Heme O + Diphosphate (R07411, EC 2.5.1.141). Catalysed by heme o synthase: KW060_02340.
  Heme O => Heme A. Heme O + H2O + 2 Acceptor <=> Heme A + 2 Reduced acceptor (R07412, EC 1.17.99.9). Catalysed by heme a synthase: KW060_06275.
  GTP => 7,8-Dihydroneopterin 3'-triphosphate. GTP + H2O <=> 7,8-Dihydroneopterin 3'-triphosphate + Formate (R00424, EC 3.5.4.16). Catalysed by GTP cyclohydrolase IA: folE.
  7,8-Dihydroneopterin 3'-triphosphate => 6-Pyruvoyltetrahydropterin. 7,8-Dihydroneopterin 3'-triphosphate <=> 6-Pyruvoyltetrahydropterin + Triphosphate (R04286, EC 4.2.3.12). Catalysed by 6-pyruvoyltetrahydropterin/6-carboxytetrahydropterin synthase: KW060_14805.
  4-Methyl-5-(2-phosphooxyethyl)thiazole + 4-Amino-5-hydroxymethyl-2-methylpyrimidine diphosphate => Thiamin monophosphate. 4-Amino-5-hydroxymethyl-2-methylpyrimidine diphosphate + 4-Methyl-5-(2-phosphooxyethyl)thiazole <=> Diphosphate + Thiamin monophosphate (R03223, EC 2.5.1.3). Catalysed by thiamine-phosphate pyrophosphorylase: KW060_00410, thiE.
  NAD+ => NADP+. ATP + NAD+ <=> ADP + NADP+ (R00104, EC 2.7.1.23). Catalysed by NAD+ kinase: KW060_04140.
  Dihydrofolate <=> Folate. Dihydrofolate + NAD+ <=> Folate + NADH + H+ (R02235, EC 1.5.1.3). Catalysed by dihydrofolate reductase: folA.
  Folate => Tetrahydrofolate. Tetrahydrofolate + 2 NAD+ <=> Folate + 2 NADH + 2 H+ (R00937, EC 1.5.1.3). Catalysed by dihydrofolate reductase: folA.
  Tetrahydrofolate <=> THF-L-glutamate. ATP + Tetrahydrofolate + L-Glutamate <=> ADP + Orthophosphate + THF-L-glutamate (R00942, EC 6.3.2.17). Catalysed by dihydrofolate synthase / folylpolyglutamate synthase: KW060_02235.
  Folate => Tetrahydrofolate. Tetrahydrofolate + 2 NADP+ <=> Folate + 2 NADPH + 2 H+ (R00940, EC 1.5.1.3). Catalysed by dihydrofolate reductase: folA.
  Dihydrofolate <=> Folate. Dihydrofolate + NADP+ <=> Folate + NADPH + H+ (R02236, EC 1.5.1.3). Catalysed by dihydrofolate reductase: folA.
  4-Amino-5-hydroxymethyl-2-methylpyrimidine => 4-Amino-2-methyl-5-(phosphooxymethyl)pyrimidine. ATP + 4-Amino-5-hydroxymethyl-2-methylpyrimidine <=> ADP + 4-Amino-2-methyl-5-(phosphooxymethyl)pyrimidine (R03471, EC 2.7.1.49). Catalysed by hydroxymethylpyrimidine/phosphomethylpyrimidine kinase: thiD.
  Enzyme N6-(dihydrolipoyl)lysine <=> Enzyme N6-(lipoyl)lysine. Enzyme N6-(dihydrolipoyl)lysine + NAD+ <=> Enzyme N6-(lipoyl)lysine + NADH + H+ (R07618, EC 1.8.1.4). Catalysed by dihydrolipoyl dehydrogenase: KW060_04760, lpdA (KW060_06675), lpdA (KW060_14660).
  L-Methionine => S-Adenosyl-L-methionine. Orthophosphate + Diphosphate + S-Adenosyl-L-methionine <=> ATP + L-Methionine + H2O (R00177, EC 2.5.1.6). Catalysed by S-adenosylmethionine synthetase: metK (KW060_15720).
  Cob(I)alamin => Cobamide coenzyme. ATP + Cob(I)alamin <=> Triphosphate + Cobamide coenzyme (R01492, EC 2.5.1.17). Catalysed by cob(I)alamin adenosyltransferase: KW060_00905.
  3-(4-Hydroxyphenyl)pyruvate => Homogentisate. 3-(4-Hydroxyphenyl)pyruvate + Oxygen <=> Homogentisate + CO2 (R02521, EC 1.13.11.27). Catalysed by 4-hydroxyphenylpyruvate dioxygenase: hppD (KW060_13130).
  L-Cysteine => [Enzyme]-S-sulfanylcysteine. [Enzyme]-cysteine + L-Cysteine <=> [Enzyme]-S-sulfanylcysteine + L-Alanine (R07460, EC 2.8.1.7). Catalysed by cysteine desulfurase: KW060_05645, KW060_05650.
  7,8-Dihydrobiopterin => Tetrahydrobiopterin. Tetrahydrobiopterin + NADP+ <=> 7,8-Dihydrobiopterin + NADPH + H+ (R11765, EC 1.5.1.3). Catalysed by dihydrofolate reductase: folA.
  THF-polyglutamate <=> THF-polyglutamate. ATP + THF-polyglutamate(n) + L-Glutamate <=> ADP + Orthophosphate + THF-polyglutamate(n+1) (R04241, EC 6.3.2.17). Catalysed by dihydrofolate synthase / folylpolyglutamate synthase: KW060_02235.

[Modules complete in this genome]
  Tetrahydrofolate biosynthesis, GTP => THF (M00126)
  Adenine ribonucleotide biosynthesis, IMP => ADP,ATP (M00049)
  Pyrimidine ribonucleotide biosynthesis, UMP => UDP/UTP,CDP/CTP (M00052)
  C1-unit interconversion, prokaryotes (M00140)
  NAD biosynthesis, aspartate => quinolinate => NAD (M00115)
  Glutathione biosynthesis, glutamate => glutathione (M00118)
  Coenzyme A biosynthesis, pantothenate => CoA (M00120)
  Lipoic acid biosynthesis, plants and bacteria, octanoyl-ACP => dihydrolipoyl-E2/H (M00881)
  Molybdenum cofactor biosynthesis, GTP => molybdenum cofactor (M00880)
